# Cardiolipin Biosynthesis CL(i-13:0/i-13:0/22:0/23:0) (SMP0496238)

Organism: Mus musculus
Category: Metabolite Pathway / Metabolic

## Summary
Cardiolipin (CL) is an important component of the inner mitochondrial membrane where it constitutes about 20% of the total lipid composition. It is essential for the optimal function of numerous enzymes that are involved in mitochondrial energy metabolism (Wikipedia). Cardiolipin biosynthesis occurs mainly in the mitochondria, but there also exists an alternative synthesis route for CDP-diacylglycerol that takes place in the endoplasmic reticulum. This second route may supplement this pathway. All membrane-localized enzymes are coloured dark green in the image. First, dihydroxyacetone phosphate (or glycerone phosphate) from glycolysis is used by the cytosolic enzyme glycerol-3-phosphate dehydrogenase [NAD(+)] to synthesize sn-glycerol 3-phosphate. Second, the mitochondrial outer membrane enzyme glycerol-3-phosphate acyltransferase esterifies an acyl-group to the sn-1 position of sn-glycerol 3-phosphate to form 1-acyl-sn-glycerol 3-phosphate (lysophosphatidic acid or LPA). Third, the enzyme 1-acyl-sn-glycerol-3-phosphate acyltransferase converts LPA into phosphatidic acid (PA or 1,2-diacyl-sn-glycerol 3-phosphate) by esterifying an acyl-group to the sn-2 position of the glycerol backbone. PA is then transferred to the inner mitochondrial membrane to continue cardiolipin synthesis. Fourth, magnesium-dependent phosphatidate cytidylyltransferase catalyzes the conversion of PA into CDP-diacylglycerol. Fifth, CDP-diacylglycerol--glycerol-3-phosphate 3-phosphatidyltransferase synthesizes phosphatidylglycerophosphate (PGP). Sixth, phosphatidylglycerophosphatase and protein-tyrosine phosphatase dephosphorylates PGP to form phosphatidylglycerol (PG). Last, cardiolipin synthase catalyzes the synthesis of cardiolipin by transferring a phosphatidyl group from a second CDP-diacylglycerol to PG. It requires a divalent metal cation cofactor.

## Proteins
Glycerol-3-phosphate dehydrogenase [NAD(+)], cytoplasmic (Gpd1, P13707); Glycerol-3-phosphate dehydrogenase [NAD(+)], cytoplasmic (Gpd1, Q5DTS5); 1-Acyl-sn-glycerol-3-phosphate acyltransferase epsilon (Agpat5, Q9D1E8); 1-acyl-sn-glycerol-3-phosphate acyltransferase epsilon (Agpat5, Q8CGN6); Phosphatidate cytidylyltransferase 2 (Cds2, Q99L43); Phosphatidate cytidylyltransferase 2 (Cds2, Q6NSU1); CDP-diacylglycerol--glycerol-3-phosphate 3-phosphatidyltransferase, mitochondrial (Pgs1, Q8BHF7); CDP-diacylglycerol--glycerol-3-phosphate 3-phosphatidyltransferase, mitochondrial (Pgs1, Q8R4R7); Phosphatidylglycerophosphatase and protein-tyrosine phosphatase 1 (Ptpmt1, Q66GT5); Phosphatidylglycerophosphatase and protein-tyrosine phosphatase 1 (Ptpmt1, Q9D622); Glycerol-3-phosphate acyltransferase; Cardiolipin synthase

## Genes in the diagram
Gpam, Crls1

## Metabolites
CDP-DG(i-13:0/i-13:0); Coenzyme A; Cytidine monophosphate; Cytidine triphosphate; Dihydroxyacetone phosphate; Glycerol 3-phosphate; Hydrogen Ion; Isotridecanoyl-CoA; LysoPA(i-13:0/0:0); NAD; NADH; PA(i-13:0/i-13:0); PG(16:0/16:0); PGP(i-13:0/i-13:0); Phosphate; Pyrophosphate; Water

## Reactions among these elements
1. Dihydroxyacetone phosphate + NADH => Glycerol 3-phosphate + NAD; catalysed by Glycerol-3-phosphate dehydrogenase [NAD(+)], cytoplasmic (Gpd1)
2. Isotridecanoyl-CoA + Glycerol 3-phosphate => Coenzyme A + LysoPA(i-13:0/0:0); catalysed by Glycerol-3-phosphate acyltransferase
3. LysoPA(i-13:0/0:0) + Isotridecanoyl-CoA => PA(i-13:0/i-13:0) + Coenzyme A; catalysed by 1-Acyl-sn-glycerol-3-phosphate acyltransferase epsilon
4. Cytidine triphosphate + PA(i-13:0/i-13:0) => Pyrophosphate + CDP-DG(i-13:0/i-13:0); catalysed by Phosphatidate cytidylyltransferase 2
5. CDP-DG(i-13:0/i-13:0) + Glycerol 3-phosphate => PGP(i-13:0/i-13:0) + Cytidine monophosphate; catalysed by CDP-diacylglycerol--glycerol-3-phosphate 3-phosphatidyltransferase, mitochondrial

## References
PMID 3027100, PMID 3755721, PMID 3015943, PMID 1721057, PMID 16682971, PMID 16141072